# Cardiolipin Biosynthesis CL(13:0/15:0/17:0/a-25:0) (SMP0225928)

Organism: Homo sapiens
Category: Metabolite Pathway / Metabolic

## Description
Cardiolipin (CL) is an important component of the inner mitochondrial membrane where it constitutes about 20% of the total lipid composition. It is essential for the optimal function of numerous enzymes that are involved in mitochondrial energy metabolism (Wikipedia). Cardiolipin biosynthesis occurs mainly in the mitochondria, but there also exists an alternative synthesis route for CDP-diacylglycerol that takes place in the endoplasmic reticulum. This second route may supplement this pathway. All membrane-localized enzymes are coloured dark green in the image. First, dihydroxyacetone phosphate (or glycerone phosphate) from glycolysis is used by the cytosolic enzyme glycerol-3-phosphate dehydrogenase [NAD(+)] to synthesize sn-glycerol 3-phosphate. Second, the mitochondrial outer membrane enzyme glycerol-3-phosphate acyltransferase esterifies an acyl-group to the sn-1 position of sn-glycerol 3-phosphate to form 1-acyl-sn-glycerol 3-phosphate (lysophosphatidic acid or LPA). Third, the enzyme 1-acyl-sn-glycerol-3-phosphate acyltransferase converts LPA into phosphatidic acid (PA or 1,2-diacyl-sn-glycerol 3-phosphate) by esterifying an acyl-group to the sn-2 position of the glycerol backbone. PA is then transferred to the inner mitochondrial membrane to continue cardiolipin synthesis. Fourth, magnesium-dependent phosphatidate cytidylyltransferase catalyzes the conversion of PA into CDP-diacylglycerol. Fifth, CDP-diacylglycerol--glycerol-3-phosphate 3-phosphatidyltransferase synthesizes phosphatidylglycerophosphate (PGP). Sixth, phosphatidylglycerophosphatase and protein-tyrosine phosphatase dephosphorylates PGP to form phosphatidylglycerol (PG). Last, cardiolipin synthase catalyzes the synthesis of cardiolipin by transferring a phosphatidyl group from a second CDP-diacylglycerol to PG. It requires a divalent metal cation cofactor.

## References
PMID 16678169, PMID 21173190, PMID 22409430, PMID 16460752, PMID 24549054, PMID 7772607, PMID 14702039, PMID 17974005